palmitoleate biosynthesis I (from (5Z)-dodec-5-enoate) in an organism or community that the file does not name
Subsystem of L_lactis_NZ9000 (DriesClose/Validation-PaRMMoSaHN), a genome-scale metabolic model of an organism or community that the file does not name. It holds 51 reactions and 8 genes.

reaction | equation | compartment | EC | gene rule | PMID
rxn05324_c0: Dodecanoyl-[acyl-carrier protein]:malonyl-CoA C-acyltransferase(decarboxylating, oxoacyl- and enoyl-reducing) | H+ + NADH + (2E)-Dodecenoyl-[acp] → NAD + Dodecanoyl-ACP | cytosol | 1.3.1.9 | KDHFCO_02875 or KDHFCO_09475 | -
rxn05345_c0: dodecanoyl-[acyl-carrier-protein]:malonyl-[acyl-carrier-protein] C-acyltransferase (decarboxylating) | H+ + Dodecanoyl-ACP + Malonyl-acyl-carrierprotein- → CO2 + 3-oxotetradecanoyl-acp + ACP | cytosol | 2.3.1.180 | KDHFCO_09245 or KDHFCO_09265 or KDHFCO_09475 | -
rxn06556_c0: Dodecanoyl-[acyl-carrier-protein] hydrolase | H2O + Dodecanoyl-ACP → H+ + ACP + ddca | cytosol | 3.1.2.21 | KDHFCO_08800 or KDHFCO_08985 | -
rxn05329_c0: (3R)-3-Hydroxybutanoyl-[acyl-carrier-protein] hydro-lyase | (R)-3-Hydroxybutanoyl-[acyl-carrier protein] → H2O + But-2-enoyl-[acyl-carrier protein] | cytosol | 4.2.1.59, 4.2.1.58, 4.2.1.60, 4.2.1.61 | KDHFCO_02870 or KDHFCO_09235 | -
rxn05322_c0: Butyryl-[acyl-carrier protein]:malonyl-CoA C-acyltransferase(decarboxylating, oxoacyl- and enoyl-reducing) | H+ + NADH + But-2-enoyl-[acyl-carrier protein] → NAD + Butyryl-ACP | cytosol | 1.3.1.9 | KDHFCO_02875 or KDHFCO_09475 | -
rxn05346_c0: butyryl-[acyl-carrier protein]:malonyl-[acyl-carrier-protein] C-acyltransferase (decarboxylating) | H+ + Butyryl-ACP + Malonyl-acyl-carrierprotein- → CO2 + 3-Oxohexanoyl-[acp] + ACP | cytosol | 2.3.1.180 | KDHFCO_09245 or KDHFCO_09265 or KDHFCO_09475 | -
rxn07981_c0: 3-hydroxyacyl-[acyl-carrier-protein] dehydratase (n-C4:0) | (R)-3-Hydroxyacyl-[acyl-carrier protein] ⇌ H2O + But-2-enoyl-[acyl-carrier protein] | cytosol | 4.2.1.59, 4.2.1.58, 4.2.1.60, 4.2.1.61 | KDHFCO_02870 or KDHFCO_09235 | -
rxn05330_c0: (3R)-3-Hydroxybutanoyl-[acyl-carrier-protein] hydro-lyase | D-3-Hydroxyhexanoyl-[acp] ⇌ H2O + (2E)-Hexenoyl-[acp] | cytosol | 4.2.1.59, 4.2.1.58, 4.2.1.60, 4.2.1.61 | KDHFCO_02870 or KDHFCO_09235 or KDHFCO_09475 | -
rxn05326_c0: Hexanoyl-[acyl-carrier protein]:malonyl-CoA C-acyltransferase(decarboxylating, oxoacyl- and enoyl-reducing) | H+ + NADH + (2E)-Hexenoyl-[acp] → NAD + Hexanoyl-ACP | cytosol | 1.3.1.9 | KDHFCO_02875 or KDHFCO_09475 | -
rxn05350_c0: hexanoyl-[acyl-carrier protein]:malonyl-[acyl-carrier-protein] C-acyltransferase (decarboxylating) | H+ + Hexanoyl-ACP + Malonyl-acyl-carrierprotein- → CO2 + 3-oxooctanoyl-acp + ACP | cytosol | 2.3.1.180 | KDHFCO_09245 or KDHFCO_09265 or KDHFCO_09475 | -
rxn05332_c0: (3R)-3-Hydroxypalmitoyl-[acyl-carrier-protein] hydro-lyase | R-3-hydroxypalmitoyl-acyl-carrierprotein- ⇌ H2O + (2E)-Hexadecenoyl-[acp] | cytosol | 4.2.1.59, 4.2.1.58, 4.2.1.60, 4.2.1.61 | KDHFCO_02870 or KDHFCO_09235 or KDHFCO_09475 | -
rxn05328_c0: Hexadecanoyl-[acyl-carrier protein]:malonyl-CoA C-acyltransferase(decarboxylating, oxoacyl- and enoyl-reducing) | H+ + NADH + (2E)-Hexadecenoyl-[acp] → NAD + hexadecanoyl-acp | cytosol | 1.3.1.9 | KDHFCO_02875 or KDHFCO_09475 | -
rxn08392_c0: trans hexadecenoyl-[acp] reductase | H+ + NADH + (2E)-Hexadecenoyl-[acp] → NAD + Palmitoyl-ACP | cytosol | 1.3.1.9 | KDHFCO_02875 | -
rxn08001_c0: 3-oxoacyl-[acyl-carrier-protein] synthase (n-C18:0) | H+ + Malonyl-acyl-carrierprotein- + Palmitoyl-ACP → CO2 + ACP + 3-Oxooctadecanoyl-[acyl-carrier protein] | cytosol | 2.3.1.179, 2.3.1.41 | KDHFCO_09245 | -
rxn05333_c0: (3R)-3-Hydroxybutanoyl-[acyl-carrier-protein] hydro-lyase | (R)-3-Hydroxydecanoyl-[acyl-carrier protein] ⇌ H2O + (2E)-Decenoyl-[acp] | cytosol | 4.2.1.59, 4.2.1.58, 4.2.1.60, 4.2.1.61 | KDHFCO_02870 or KDHFCO_09235 or KDHFCO_09475 | -
rxn05327_c0: Decanoyl-[acyl-carrier protein]:malonyl-CoA C-acyltransferase(decarboxylating, oxoacyl- and enoyl-reducing) | H+ + NADH + (2E)-Decenoyl-[acp] → NAD + Decanoyl-ACP | cytosol | 1.3.1.9 | KDHFCO_02875 or KDHFCO_09475 | -
rxn05348_c0: Decanoyl-[acyl-carrier protein]:malonyl-[acyl-carrier-protein] C-acyltransferase (decarboxylating) | H+ + Decanoyl-ACP + Malonyl-acyl-carrierprotein- → CO2 + 3-oxododecanoyl-acp + ACP | cytosol | 2.3.1.180 | KDHFCO_09245 or KDHFCO_09265 or KDHFCO_09475 | -
rxn08433_c0: fatty-acyl-ACP hydrolase | H2O + Decanoyl-ACP → H+ + ACP + Decanoate | cytosol | 3.1.2.14 | - | -
rxn05334_c0: (3R)-3-Hydroxybutanoyl-[acyl-carrier-protein] hydro-lyase | (R)-3-Hydroxyoctanoyl-[acyl-carrier protein] → H2O + (2E)-Octenoyl-[acp] | cytosol | 4.2.1.59, 4.2.1.58, 4.2.1.60, 4.2.1.61 | KDHFCO_02870 or KDHFCO_09235 or KDHFCO_09475 | -
rxn05325_c0: Octanoyl-[acyl-carrier protein]:malonyl-CoA C-acyltransferase(decarboxylating, oxoacyl- and enoyl-reducing) | H+ + NADH + (2E)-Octenoyl-[acp] → NAD + Octanoyl-ACP | cytosol | 1.3.1.9 | KDHFCO_02875 or KDHFCO_09475 | -
rxn05343_c0: Octanoyl-[acyl-carrier protein]:malonyl-[acyl-carrier-protein] C-acyltransferase (decarboxylating) | H+ + Octanoyl-ACP + Malonyl-acyl-carrierprotein- → CO2 + 3-oxodecanoyl-acp + ACP | cytosol | 2.3.1.180 | KDHFCO_09245 or KDHFCO_09265 or KDHFCO_09475 | -
rxn08438_c0: fatty-acyl-ACP hydrolase | H2O + Octanoyl-ACP → H+ + ACP + octanoate | cytosol | 3.1.2.14 | - | -
rxn05335_c0: (3R)-3-Hydroxypalmitoyl-[acyl-carrier-protein] hydro-lyase | HMA ⇌ H2O + (2E)-Tetradecenoyl-[acp] | cytosol | 4.2.1.59, 4.2.1.58, 4.2.1.60, 4.2.1.61 | KDHFCO_02870 or KDHFCO_09235 or KDHFCO_09475 | -
rxn05323_c0: Tetradecanoyl-[acyl-carrier protein]:malonyl-CoA C-acyltransferase(decarboxylating, oxoacyl- and enoyl-reducing) | H+ + NADH + (2E)-Tetradecenoyl-[acp] → NAD + Myristoyl-ACP | cytosol | 1.3.1.9 | KDHFCO_02875 or KDHFCO_09475 | -
rxn05344_c0: Tetradecanoyl-[acyl-carrier protein]:malonyl-[acyl-carrier-protein] C-acyltransferase (decarboxylating) | H+ + Myristoyl-ACP + Malonyl-acyl-carrierprotein- → CO2 + 3-oxohexadecanoyl-acp + ACP | cytosol | 2.3.1.180 | KDHFCO_09245 or KDHFCO_09265 or KDHFCO_09475 | -
rxn08434_c0: fatty-acyl-ACP hydrolase | H2O + Myristoyl-ACP → H+ + ACP + Myristic acid | cytosol | 3.1.2.14 | - | -
rxn05994_c0: acyl-[acyl-carrier-protein]:NAD+ oxidoreductase | H+ + NADH + trans-2,3-Dehydroacyl-[acyl-carrier protein] → NAD + Acyl-[acyl-carrier protein] | cytosol | 1.3.1.9 | KDHFCO_02875 | -
rxn06698_c0: (3R)-3-Hydroxypalmitoyl-[acyl-carrier protein] hydro-lyase | R-3-hydroxypalmitoyl-acyl-carrierprotein- ⇌ H2O + 2-Hexadecenoyl-[acyl-carrier protein] | cytosol | 4.2.1.59, 4.2.1.58, 4.2.1.60, 4.2.1.61 | KDHFCO_02870 or KDHFCO_09235 | -
rxn07579_c0: rxn07579 | H+ + NADH + (2E)-Octadecenoyl-[acp] → NAD + Stearoyl-[acyl-carrier protein] | cytosol | 1.3.1.9 | KDHFCO_02875 | -
rxn34724_c0: RXN-9548 | H2O + Stearoyl-[acyl-carrier protein] → H+ + ACP + ocdca | cytosol | 3.1.2.14 | - | -
rxn07976_c0: 3-hydroxyacyl-[acyl-carrier-protein] dehydratase (n-C12:1) | (R)-3-hydroxy-cis-dodec-5-enoyl-[acyl-carrier protein] → H2O + trans-3-cis-5-dodecenoyl-[acyl-carrier protein] | cytosol | 4.2.1.59, 4.2.1.58, 4.2.1.60, 4.2.1.61 | KDHFCO_02870 or KDHFCO_09235 | -
rxn08386_c0: enoyl-[acyl-carrier-protein] reductase (NADH) (n-C12:1) | H+ + NADH + trans-3-cis-5-dodecenoyl-[acyl-carrier protein] ⇌ NAD + cis-dodec-5-enoyl-[acyl-carrier protein] | cytosol | 1.3.1.9 | KDHFCO_02875 | -
rxn07998_c0: 3-oxoacyl-[acyl-carrier-protein] synthase (n-C14:1) | H+ + Malonyl-acyl-carrierprotein- + cis-dodec-5-enoyl-[acyl-carrier protein] → CO2 + ACP + 3-oxo-cis-myristol-7-eoyl-[acyl-carrier protein] | cytosol | 2.3.1.179, 2.3.1.41 | KDHFCO_09245 | -
rxn07977_c0: 3-hydroxyacyl-[acyl-carrier-protein] dehydratase (n-C14:1) | (R)-3-hydroxy-cis-myristol-7-eoyl-[acyl-carrier protein] → H2O + trans-3-cis-7-myristoleoyl-[acyl-carrier protein] | cytosol | 4.2.1.59, 4.2.1.58, 4.2.1.60, 4.2.1.61 | KDHFCO_02870 or KDHFCO_09235 | -
rxn08390_c0: enoyl-[acyl-carrier-protein] reductase (NADH) (n-C14:1) | H+ + NADH + trans-3-cis-7-myristoleoyl-[acyl-carrier protein] ⇌ NAD + Tetradecenoyl-ACP | cytosol | 1.3.1.9 | KDHFCO_02875 | -
rxn08000_c0: 3-oxoacyl-[acyl-carrier-protein] synthase (n-C16:1) | H+ + Malonyl-acyl-carrierprotein- + Tetradecenoyl-ACP → CO2 + ACP + 3-oxo-cis-palm-9-eoyl-[acyl-carrier protein] | cytosol | 2.3.1.179, 2.3.1.41 | KDHFCO_09245 | -
rxn07978_c0: 3-hydroxyacyl-[acyl-carrier-protein] dehydratase (n-C16:1) | (R)-3-hydroxy-cis-palm-9-eoyl-[acyl-carrier protein] → H2O + trans-3-cis-9-palmitoleoyl-[acyl-carrier protein] | cytosol | 4.2.1.59, 4.2.1.58, 4.2.1.60, 4.2.1.61 | KDHFCO_02870 or KDHFCO_09235 | -
rxn08394_c0: enoyl-[acyl-carrier-protein] reductase (NADH) (n-C16:1) | H+ + NADH + trans-3-cis-9-palmitoleoyl-[acyl-carrier protein] ⇌ NAD + Hexadecenoyl-ACP | cytosol | 1.3.1.9 | KDHFCO_02875 | -
rxn08002_c0: 3-oxoacyl-[acyl-carrier-protein] synthase (n-C18:1) | H+ + Malonyl-acyl-carrierprotein- + Hexadecenoyl-ACP → CO2 + ACP + 3-oxo-cis-vacc-11-enoyl-[acyl-carrier protein] | cytosol | 2.3.1.179, 2.3.1.41 | KDHFCO_09245 | -
rxn07979_c0: 3-hydroxyacyl-[acyl-carrier-protein] dehydratase (n-C18:0) | R-3-Hydroxyoctadecanoyl-acyl-carrierprotein- → H2O + trans-octadec-2-enoyl-[acyl-carrier protein] | cytosol | 4.2.1.59, 4.2.1.58, 4.2.1.60, 4.2.1.61 | KDHFCO_02870 or KDHFCO_09235 | -
rxn07980_c0: 3-hydroxyacyl-[acyl-carrier-protein] dehydratase (n-C18:1) | (R)-3-hydroxy-cis-vacc-11-enoyl-[acyl-carrier protein] → H2O + trans-3-cis-11-vacceoyl-[acyl-carrier protein] | cytosol | 4.2.1.59, 4.2.1.58, 4.2.1.60, 4.2.1.61 | KDHFCO_02870 or KDHFCO_09235 | -
rxn08398_c0: enoyl-[acyl-carrier-protein] reductase (NADH) (n-C18:1) | H+ + NADH + trans-3-cis-11-vacceoyl-[acyl-carrier protein] ⇌ NAD + Octadecenoyl-ACP | cytosol | 1.3.1.9 | KDHFCO_02875 | -
rxn07997_c0: 3-oxoacyl-[acyl-carrier-protein] synthase (n-C12:1) | H+ + Malonyl-acyl-carrierprotein- + cis-dec-3-enoyl-[acyl-carrier protein] → CO2 + ACP + 3-oxo-cis-dodec-5-enoyl-[acyl-carrier protein] | cytosol | 2.3.1.179, 2.3.1.41 | KDHFCO_09245 | -
rxn09456_c0: fatty-acyl-ACP hydrolase | H2O + Octadecanoyl-ACP → H+ + ACP + ocdca | cytosol | 3.1.2.14 | - | -
rxn13667_c0: b-ketoacyl synthetase (Iso-C14:0) | 12 H+ + 8 NADPH + 4 Malonyl-acyl-carrierprotein- + Iso-C6:0 ACP → 4 H2O + 4 CO2 + 8 NADP + 4 ACP + Iso-C14:0 ACP | cytosol | 2.3.1.179, 2.3.1.41 | KDHFCO_09245 | -
rxn13668_c0: b-ketoacyl synthetase (Iso-C15:0) | 12 H+ + 8 NADPH + 4 Malonyl-acyl-carrierprotein- + Iso-C7:0 ACP → 4 H2O + 4 CO2 + 8 NADP + 4 ACP + iso-C15:0 ACP | cytosol | 2.3.1.179, 2.3.1.41 | KDHFCO_09245 | -
rxn13669_c0: b-ketoacyl synthetase (C15:0) | 15 H+ + 10 NADPH + 5 Malonyl-acyl-carrierprotein- + Fatty Acid (n-C5:0 ACP) → 5 H2O + 5 CO2 + 10 NADP + 5 ACP + pentadecanoyl-ACP (n-C15:0ACP) | cytosol | 2.3.1.179, 2.3.1.41 | KDHFCO_09245 | -
rxn13671_c0: b-ketoacyl synthetase (Iso-C16:0) | 15 H+ + 10 NADPH + 5 Malonyl-acyl-carrierprotein- + Iso-C6:0 ACP → 5 H2O + 5 CO2 + 10 NADP + 5 ACP + Iso-C16:0 ACP | cytosol | 2.3.1.179, 2.3.1.41 | KDHFCO_09245 | -
rxn13673_c0: b-ketoacyl synthetase (C17:0) | 18 H+ + 12 NADPH + 6 Malonyl-acyl-carrierprotein- + Fatty Acid (n-C5:0 ACP) → 6 H2O + 6 CO2 + 12 NADP + 6 ACP + heptadecanoyl-ACP (n-C17:0ACP) | cytosol | 2.3.1.179, 2.3.1.41 | KDHFCO_09245 | -
rxn27984_c0: MALONYL-ACPDECARBOX-RXN | H+ + Malonyl-acyl-carrierprotein- → CO2 + Acetyl-ACP | cytosol | 2.3.1.179, 2.3.1.41 | KDHFCO_09245 | -
rxn05347_c0: Acyl-[acyl-carrier-protein]:malonyl-[acyl-carrier-protein] C-acyltransferase (decarboxylating) | H+ + Malonyl-acyl-carrierprotein- + Acetyl-ACP → CO2 + Acetoacetyl-ACP + ACP | cytosol | 2.3.1.180 | KDHFCO_09245 or KDHFCO_09265 or KDHFCO_09475 | -

Genes: KDHFCO_02875, KDHFCO_09475, KDHFCO_02870, KDHFCO_09235, KDHFCO_09245, KDHFCO_09265, KDHFCO_08800, KDHFCO_08985